One subsystem of P2_C10 (Mvgnu/glyclact), a genome-scale metabolic model of an organism or community that the file does not name: 13 reactions and 9 genes.
The model file names no subsystems; reactions are grouped by the subsystem or pathway that their identifiers have in BiGG, VMH, KEGG or MetaCyc, so a group may be only a fragment of its pathway.

- L-Arginine [extracellular space] + ATP [cytosol] + H2O [cytosol] => ADP [cytosol] + L-Arginine [cytosol] + H+ [cytosol] + Phosphate [cytosol]. L-arginine transport via ABC system (EC 3.6.3.21), encoded by JGCNIGKH_03348 or (JGCNIGKH_01031 and JGCNIGKH_02810) or (JGCNIGKH_02809 and JGCNIGKH_03348).
- L-Asparagine [extracellular space] + ATP [cytosol] + H2O [cytosol] => ADP [cytosol] + L-Asparagine [cytosol] + H+ [cytosol] + Phosphate [cytosol]. L-asparagine transport via ABC system, encoded by JGCNIGKH_03348.
- ATP [cytosol] + Glycine [extracellular space] + H2O [cytosol] => ADP [cytosol] + Glycine [cytosol] + H+ [cytosol] + Phosphate [cytosol]. Glycine transport via ABC system, encoded by JGCNIGKH_03348.
- ATP [cytosol] + H2O [cytosol] + L-Lysine [extracellular space] => ADP [cytosol] + H+ [cytosol] + L-Lysine [cytosol] + Phosphate [cytosol]. L-lysine transport via ABC system (EC 3.6.3.21), encoded by JGCNIGKH_03348.
- ATP [cytosol] + H2O [cytosol] + Sodium [extracellular space] => ADP [cytosol] + H+ [cytosol] + Sodium [cytosol] + Phosphate [cytosol]. NAabc, encoded by JGCNIGKH_00985 or JGCNIGKH_01767.
- ATP [cytosol] + H2O [cytosol] + Nitrate [extracellular space] => ADP [cytosol] + H+ [cytosol] + Nitrate [cytosol] + Phosphate [cytosol]. NO3abc, encoded by JGCNIGKH_00566.
- ATP [cytosol] + H2O [cytosol] + L-Phenylalanine [extracellular space] => ADP [cytosol] + H+ [cytosol] + L-Phenylalanine [cytosol] + Phosphate [cytosol]. PHEabc, encoded by JGCNIGKH_03348.
- ATP [cytosol] + H2O [cytosol] + Raffinose [extracellular space] => ADP [cytosol] + H+ [cytosol] + Phosphate [cytosol] + Raffinose [cytosol]. Raffinose transport via ABC system (import), encoded by JGCNIGKH_00480 and JGCNIGKH_00481.
- ATP [cytosol] + H2O [cytosol] + L-Serine [extracellular space] => ADP [cytosol] + H+ [cytosol] + Phosphate [cytosol] + L-Serine [cytosol]. L-serine transport via ABC system, encoded by JGCNIGKH_03348.
- ATP [cytosol] + H2O [cytosol] + D-Tagaturonate [extracellular space] => ADP [cytosol] + 2 H+ [cytosol] + Phosphate [cytosol] + D-Tagaturonate [cytosol]. TAGabc, no gene assigned.
- ATP [cytosol] + H2O [cytosol] + L-Threonine [extracellular space] => ADP [cytosol] + H+ [cytosol] + Phosphate [cytosol] + L-Threonine [cytosol]. L-threonine transport via ABC system, encoded by JGCNIGKH_03348.
- ATP [cytosol] + H2O [cytosol] + L-Tryptophan [extracellular space] => ADP [cytosol] + H+ [cytosol] + Phosphate [cytosol] + L-Tryptophan [cytosol]. TRPabc, encoded by JGCNIGKH_03348.
- ATP [cytosol] + H2O [cytosol] + L-Tyrosine [extracellular space] => ADP [cytosol] + H+ [cytosol] + Phosphate [cytosol] + L-Tyrosine [cytosol]. TYRabc, encoded by JGCNIGKH_03348.

Subsystem: ATP-driven transport